One subsystem of humanGEM (SysBioChalmers/EnzymeConstrained_humanModels), a genome-scale metabolic model of Homo sapiens: 549 reactions and 74 genes (part 2 of 3).

202. Thioesterification of Dodecanedioyl Coenzyme A for Release into Cytosol
   H2O + Dodecanedioyl Coenzyme A → CoA + H+ + Dodecanedioic Acid  (peroxisome)
   Genes: ACOT8
   Evidence: PMID 15007068, 18538142

203. Transport of Dodecanedioic Acid by Diffusion
   Dodecanedioic Acid [peroxisome] ⇌ Dodecanedioic Acid [cytosol]

204. Activation of Dodecanedioic Acid
   ATP + CoA + Dodecanedioic Acid → AMP + PPi + Dodecanedioyl Coenzyme A  (cytosol)

205. Fatty Acid Beta Oxidation (C12Dc->C10Dc), Peroxisomal
   CoA + H2O + NAD+ + O2 + Dodecanedioyl Coenzyme A → acetyl-CoA + H+ + H2O2 + NADH + Sebacoyl Coenzyme A  (peroxisome)
   Genes: ACAA1 and EHHADH and HSD17B4 and ACOX1
   Evidence: PMID 15060085, 9827430

206. Acetyl Coenzyme A C-Acyltransferase, EC 2.3.1.16
   3-oxo-all-cis-6,9,12,15,18-tetracosapentaenoyl-CoA + CoA + 2 H+ ⇌ acetyl-CoA + (7Z,10Z,13Z,16Z)-docosatetraenoyl-CoA  (peroxisome)
   Genes: ACAA1
   Evidence: PMID 11734209

207. Beta Oxidation of Long Chain Fatty Acid, EC 4.2.1.74
   CoA + H2O + NAD+ + O2 + (7Z,10Z,13Z,16Z)-docosatetraenoyl-CoA → acetyl-CoA + arachidonyl-CoA + H+ + H2O2 + NADH  (peroxisome)
   Genes: (ACAA1 and HSD17B4 and ACOX1) or (ACAA1 and EHHADH and ACOX1)

208. Palmitoyl Coenzyme A:L-Carnitine O-Palmitoyltransferase, EC 2.3.1.21
   arachidonyl-CoA + L-carnitine → CoA + arachidonyl-carnitine  (peroxisome)
   Genes: CPT1A and CPT2
   Evidence: PMID 1735445, 1988962, 2355017, 6361812, 7892212

209. Peroxisomal Acyl Coenzyme A Thioesterase, EC 4.1.1.65
   H2O + (7Z,10Z,13Z,16Z)-docosatetraenoyl-CoA → CoA + H+ + adrenic acid  (peroxisome)
   Genes: ACOT2
   Evidence: PMID 10944470

210. Fatty Acid Beta Oxidation (C10Dc->C8Dc)
   CoA + H2O + NAD+ + O2 + Sebacoyl Coenzyme A → acetyl-CoA + H+ + H2O2 + NADH + Suberyl Coenzyme A  (peroxisome)
   Genes: ACAA1 and EHHADH and HSD17B4 and ACOX1
   Evidence: PMID 15060085, 9827430

211. Fatty Acid Beta Oxidation (C8Dc->C6Dc), Peroxisomal
   CoA + H2O + NAD+ + O2 + Suberyl Coenzyme A → acetyl-CoA + H+ + H2O2 + NADH + Adipoyl Coenzyme A  (peroxisome)
   Genes: ACAA1 and EHHADH and HSD17B4 and ACOX1
   Evidence: PMID 15060085, 9827430

212. Production of Adipoyl Carnitine
   L-carnitine + Adipoyl Coenzyme A ⇌ CoA + Adipoyl Carnitine  (peroxisome)
   Genes: CROT
   Evidence: PMID 15060085, 20560540

213. Thioesterification of Adipoyl Coenzyme A for Release into Cytosol
   H2O + Adipoyl Coenzyme A → CoA + H+ + Adipic Acid  (peroxisome)
   Genes: ACOT8
   Evidence: PMID 15007068, 18538142

214. Transport into Cytosol (Diffusion)
   Adipic Acid [peroxisome] ⇌ Adipic Acid [cytosol]

215. Activation of Adipic Acid for Formation of Adipoyl Carnitine
   ATP + CoA + Adipic Acid → AMP + PPi + Adipoyl Coenzyme A  (cytosol)

216. Fatty Acid Beta Oxidation (C6Dc->C4Dc), Peroxisomal
   CoA + H2O + NAD+ + O2 + Adipoyl Coenzyme A → acetyl-CoA + H+ + H2O2 + NADH + succinyl-CoA  (peroxisome)
   Genes: ACAA1 and EHHADH and HSD17B4 and ACOX1
   Evidence: PMID 15060085, 9827430

217. Production of Succinyl Carnitine
   L-carnitine + succinyl-CoA ⇌ CoA + Succinyl Carnitine  (peroxisome)
   Genes: CROT
   Evidence: PMID 15060085, 20560540

218. Thioesterification of Succinyl Coenzyme A for Release into Cytosol, EC 3.1.2.3
   H2O + succinyl-CoA → CoA + H+ + succinate  (peroxisome)
   Genes: ACOT8 or ACOT4
   Evidence: PMID 15007068, 18538142

219. Formation of 3-Hydroxy-Adipoyl Coa, EC 1.3.3.6, 4.2.1.17
   H2O + O2 + Adipoyl Coenzyme A → H2O2 + 3-Hydroxy-Adipoyl Coenzyme A  (peroxisome)
   Genes: (EHHADH and ACOX1) or ((ECH1 or ENSG00000282853) and ACOX1)
   Evidence: PMID 2739576

220. Formation of 3-Hydroxy-Adipate
   H2O + 3-Hydroxy-Adipoyl Coenzyme A → CoA + H+ + 3-Hydroxy-Adipate  (peroxisome)
   Evidence: PMID 2739576

221. Thioesterification of Suberyl Coenzyme A for Release into Cytosol
   H2O + Suberyl Coenzyme A → CoA + H+ + Suberic Acid  (peroxisome)
   Genes: ACOT8
   Evidence: PMID 15007068, 18538142

222. Transport of Suberic Acid into Cytosol (Diffusion)
   Suberic Acid [peroxisome] ⇌ Suberic Acid [cytosol]

223. Activation of Suberic Acid for Formation of Suberyl Carnitine
   ATP + CoA + Suberic Acid → AMP + PPi + Suberyl Coenzyme A  (cytosol)

224. Production of Suberyl Carnitine
   L-carnitine + Suberyl Coenzyme A ⇌ CoA + Suberyl Carnitine  (peroxisome)
   Genes: CROT
   Evidence: PMID 15060085, 20560540

225. Formation of 3-Hydoxy-Suberyl Coa, EC 1.3.3.6, 4.2.1.17
   H2O + O2 + Suberyl Coenzyme A → H2O2 + 3-Hydoxy-Suberyl Coenzyme A  (peroxisome)
   Genes: (EHHADH and ACOX1) or ((ECH1 or ENSG00000282853) and ACOX1)

226. Formation of 3-Hydoxy-Suberic Acid
   H2O + 3-Hydoxy-Suberyl Coenzyme A → CoA + H+ + 3-Hydoxy-Suberic Acid  (peroxisome)

227. Production of Sebacoyl Carnitine
   L-carnitine + Sebacoyl Coenzyme A ⇌ CoA + Sebacoyl Carnitine  (peroxisome)
   Genes: CROT
   Evidence: PMID 15060085, 20560540

228. Thioesterification of Sebacoylcoa for Release into Cytosol
   H2O + Sebacoyl Coenzyme A → CoA + H+ + Sebacicacid  (peroxisome)
   Genes: ACOT8
   Evidence: PMID 15007068, 18538142

229. Transport of Sebacic Acid into Cytosol (Diffusion)
   Sebacicacid [peroxisome] ⇌ Sebacicacid [cytosol]

230. Activation of Sebacic Acidd
   ATP + CoA + Sebacicacid → AMP + PPi + Sebacoyl Coenzyme A  (cytosol)

231. Formation of 3-Hydroxy-Sebacoyl Coa, EC 1.3.3.6, 4.2.1.17
   H2O + O2 + Sebacoyl Coenzyme A → H2O2 + 3-Hydroxy-Sebacoyl Coenzyme A  (peroxisome)
   Genes: (EHHADH and ACOX1) or ((ECH1 or ENSG00000282853) and ACOX1)
   Evidence: PMID 8295400, 14708889, 1444166

232. Formation of 3-Hydroxy-Sebacic Acid
   H2O + 3-Hydroxy-Sebacoyl Coenzyme A → CoA + H+ + 3-Hydroxy-Sebacic Acid  (peroxisome)
   Evidence: PMID 8295400, 14708889, 1444166

233. Production of Dodecanedioyl Carnitine
   L-carnitine + Dodecanedioyl Coenzyme A ⇌ CoA + Dodecanedioyl Carnitine  (peroxisome)
   Genes: CROT
   Evidence: PMID 15060085, 20560540

234. Transport of W-Hydroxypalmitic Acid by Diffusion
   16-hydroxyhexadecanoic acid [endoplasmic reticulum] ⇌ 16-hydroxyhexadecanoic acid [cytosol]
   Evidence: PMID 10331655, 11478366

235. Beta Oxidation of Long Chain Fatty Acid, EC 1.3.99.3
   CoA + H2O + NAD+ + 4,8 Dimethylnonanoyl Coenzyme A → acetyl-CoA + H+ + NADH + 2,6 Dimethylheptanoyl Coenzyme A  (mitochondria)
   Genes: ACADM
   Evidence: PMID 9819701

236. Beta Oxidation of Long Chain Fatty Acid (Odd Chain), EC 1.3.99.3
   7 CoA + 7 FAD + 7 H2O + heptadecanoyl-CoA + 7 NAD+ → 7 acetyl-CoA + 7 FADH2 + 7 H+ + 7 NADH + propanoyl-CoA  (mitochondria)
   Genes: ACADM
   Evidence: PMID 2565344

237. Beta Oxidation of Fatty Acid, EC 4.2.1.74
   (6Z,9Z)-octadecadienoyl-CoA + 5 CoA + 3 FAD + 5 H2O + 5 NAD+ → 5 acetyl-CoA + 3 FADH2 + 5 H+ + 5 NADH + octanoyl-CoA  (mitochondria)
   Genes: ACADM or ACADS

238. Beta Oxidation of Long Chain Fatty Acid, EC 4.2.1.74
   CoA + eicosanoyl-CoA + FAD + H2O + NAD+ → acetyl-CoA + FADH2 + H+ + NADH + stearoyl-CoA  (mitochondria)
   Genes: ACADM or ACADS

239. Beta Oxidation of Long Chain Fatty Acid, EC 1.3.99.3
   CoA + FAD + H2O + NAD+ + stearoyl-CoA → acetyl-CoA + FADH2 + H+ + NADH + palmitoyl-CoA  (mitochondria)
   Genes: ACADM or ACADS
   Evidence: PMID 2565344, 3035565

240. Beta Oxidation of Long Chain Fatty Acid, EC 1.3.99.3
   7 CoA + 7 FAD + 7 H2O + 7 NAD+ + palmitoyl-CoA → 8 acetyl-CoA + 7 FADH2 + 7 H+ + 7 NADH  (mitochondria)
   Genes: ACADM or ACADS
   Evidence: PMID 2565344, 3035565

241. Beta Oxidation of Long Chain Fatty Acid, EC 4.2.1.74
   4 CoA + 4 FAD + 4 H2O + 4 NAD+ + palmitoyl-CoA → 4 acetyl-CoA + 4 FADH2 + 4 H+ + 4 NADH + octanoyl-CoA  (mitochondria)
   Genes: ACADM or ACADS

242. Palmitoyl Coenzyme A:Oxygen 2-Oxidoreductase, EC 1.3.99.3
   palmitoyl-CoA + ubiquinone → (2E)-hexadecenoyl-CoA + ubiquinol  (mitochondria)
   Genes: ACADVL or ACOX3 or ACADL or ACADM or ACOX1
   Evidence: PMID 17603022, 1774065, 3597357, 6240978, 7876265

243. Fatty Acid Beta Oxidation (C16->C14), Mitochondrial
   CoA + FAD + H2O + NAD+ + palmitoyl-CoA → acetyl-CoA + FADH2 + H+ + myristoyl-CoA + NADH  (mitochondria)
   Genes: ACADVL and HADHA and HADHB
   Evidence: PMID 20195903, 20490924

244. Fatty Acid Beta Oxidation (C16->C16Oh), Mitochondrial
   FAD + H2O + palmitoyl-CoA → FADH2 + 3-Hydroxyhexadecanoyl Coenzyme A  (mitochondria)
   Genes: ACADVL and HADHA
   Evidence: PMID 9510849

245. Transport of 3-Hydroxyhexadecanoylcoa from Mitochondria into the Cytosol
   3-Hydroxyhexadecanoyl Coenzyme A [mitochondria] ⇌ 3-Hydroxyhexadecanoyl Coenzyme A [cytosol]
   Genes: DBI
   Evidence: PMID 20511713, 11859412, 16908521, 8001684

246. Fatty Acid Beta Oxidation (C18->C18Oh), Mitochondrial
   FAD + H2O + stearoyl-CoA → FADH2 + (S)-3-Hydroxyoctadecanoyl Coenzyme A  (mitochondria)
   Genes: ACADVL and HADHA
   Evidence: PMID 11751554

247. Transport of (S)-3-Hydroxyoctadecanoyl Coenzyme A from Mitochondria into the Cytosol
   (S)-3-Hydroxyoctadecanoyl Coenzyme A [mitochondria] ⇌ (S)-3-Hydroxyoctadecanoyl Coenzyme A [cytosol]
   Genes: DBI
   Evidence: PMID 20511713, 11859412, 16908521, 8001684

248. Beta Oxidation of Fatty Acid, EC 4.2.1.74
   CoA + dihomo-gamma-linolenoyl-CoA + FAD + H2O + NAD+ → acetyl-CoA + FADH2 + gamma-linolenoyl-CoA + H+ + NADH  (mitochondria)
   Genes: ACADM or ACADS

249. Beta Oxidation of Fatty Acid, EC 4.2.1.74
   5 CoA + gamma-linolenoyl-CoA + 5 H2O + 5 NAD+ + 2 O2 → 5 acetyl-CoA + 5 H+ + 2 H2O2 + 5 NADH + octanoyl-CoA  (mitochondria)
   Genes: ACADM or ACADS

250. Fatty Acid Beta Oxidation (C18:3->C16:3), Mitochondrial
   CoA + FAD + gamma-linolenoyl-CoA + H2O + NAD+ → acetyl-CoA + FADH2 + H+ + NADH + 4,7,10-Hexadecatrienoyl Coenzyme A  (mitochondria)
   Genes: ACADVL and HADHA and HADHB
   Evidence: PMID 20195903, 20490924

251. Fatty Acid Beta Oxidation (C16:3->C16:4), Mitochondrial
   FAD + 4,7,10-Hexadecatrienoyl Coenzyme A → FADH2 + 2,4,7,10-Hexadecatetraenoyl Coenzyme A  (mitochondria)
   Genes: ACADVL

252. Fatty Acid Beta Oxidation (C16:4->C16:3), Mitochondrial
   H+ + NADPH + 2,4,7,10-Hexadecatetraenoyl Coenzyme A → NADP+ + 3,7,10-Hexadecatrienoyl Coenzyme A  (mitochondria)
   Genes: DECR1
   Evidence: PMID 7818482

253. Isomerization (C16:3), Mitochondrial
   3,7,10-Hexadecatrienoyl Coenzyme A → 2,7,10-Hexadecatrienoyl Coenzyme A  (mitochondria)
   Genes: ECI1

254. Fatty Acid Beta Oxidation (C16:3->C14:2), Mitochondrial
   CoA + H2O + NAD+ + 2,7,10-Hexadecatrienoyl Coenzyme A → acetyl-CoA + H+ + NADH + 5,8-Tetradecadienoyl Coenzyme A  (mitochondria)
   Genes: HADHA and HADHB
   Evidence: PMID 20195903, 20490924

255. Fatty Acid Beta Oxidation (C14:2->C12:2), Mitochondrial
   CoA + FAD + H2O + NAD+ + 5,8-Tetradecadienoyl Coenzyme A → acetyl-CoA + FADH2 + H+ + NADH + 3,6-Dodecadienoyl Coenzyme A  (mitochondria)
   Genes: ACADVL and HADHA and HADHB
   Evidence: PMID 20195903, 20490924

256. Isomerization (C12:2), Mitochondrial
   3,6-Dodecadienoyl Coenzyme A → 2,6-Dodecadienoyl Coenzyme A  (mitochondria)
   Genes: ECI1

257. Fatty Acid Beta Oxidation (C12:2->C10:1), Mitochondrial
   CoA + H2O + NAD+ + 2,6-Dodecadienoyl Coenzyme A → 4-cis-decenoyl-CoA + acetyl-CoA + H+ + NADH  (mitochondria)
   Genes: ECHS1 and HADH and ACAA2
   Evidence: PMID 20195903, 20490924

258. Acyl Coenzyme A Oxidase, EC 1.3.3.6
   4-cis-decenoyl-CoA + O2 → 2-trans-4-cis-decadienoyl-CoA + H2O2  (mitochondria)
   Genes: ACOX1
   Evidence: PMID 11356164, 7775433

259. Reduction (C10:2->C10:1), Mitochondrial
   2-trans-4-cis-decadienoyl-CoA + H+ + NADPH → NADP+ + trans-3-decenoyl-CoA  (mitochondria)
   Genes: DECR1
   Evidence: PMID 7818482

260. Beta Oxidation Fatty Acid, EC 4.2.1.74
   (8Z,11Z,14Z,17Z)-eicosatetraenoyl-CoA + CoA + FAD + H2O + NAD+ → (6Z,9Z,12Z,15Z)-octadecatetraenoyl-CoA + acetyl-CoA + FADH2 + H+ + NADH  (mitochondria)
   Genes: ACADM or ACADS

261. Beta Oxidation of Fatty Acid, EC 4.2.1.74
   (6Z,9Z,12Z,15Z)-octadecatetraenoyl-CoA + 5 CoA + FAD + 5 H2O + 5 NAD+ → 5 acetyl-CoA + FADH2 + 5 H+ + 5 NADH + octanoyl-CoA  (mitochondria)
   Genes: ACADM or ACADS

262. Fatty Acid Beta Oxidation (C18:4->C16:4), Mitochondrial
   (6Z,9Z,12Z,15Z)-octadecatetraenoyl-CoA + CoA + FAD + H2O + NAD+ → acetyl-CoA + FADH2 + H+ + NADH + 4,7,10,13-Hexadecatetraenoyl Coenzyme A  (mitochondria)
   Genes: ACADVL and HADHA and HADHB
   Evidence: PMID 20195903, 20490924

263. Fatty Acid Beta Oxidation (C16:4->C16:5), Mitochondrial
   FAD + 4,7,10,13-Hexadecatetraenoyl Coenzyme A → FADH2 + 2,4,7,10,13-Hexadecapentaenoyl Coenzyme A  (mitochondria)
   Genes: ACADVL

264. Fatty Acid Beta Oxidation (C16:5->C16:4), Mitochondrial
   H+ + NADPH + 2,4,7,10,13-Hexadecapentaenoyl Coenzyme A → NADP+ + 3,7,10,13-Hexadecatetraenoyl Coenzyme A  (mitochondria)
   Genes: DECR1
   Evidence: PMID 7818482

265. Isomerization (C16:4), Mitochondrial
   3,7,10,13-Hexadecatetraenoyl Coenzyme A → 2,7,10,13-Hexadecatetraenoyl Coenzyme A  (mitochondria)
   Genes: ECI1

266. Fatty Acid Beta Oxidation (C16:4->C14:3), Mitochondrial
   CoA + H2O + NAD+ + 2,7,10,13-Hexadecatetraenoyl Coenzyme A → acetyl-CoA + H+ + NADH + 5,8,11-Tetradecatrienoyl Coenzyme A  (mitochondria)
   Genes: HADHA and HADHB
   Evidence: PMID 20195903, 20490924

267. Beta Oxidation of Long Chain Fatty Acid, EC 4.2.1.74
   (7Z,10Z,13Z,16Z)-docosatetraenoyl-CoA + CoA + FAD + H2O + NAD+ → acetyl-CoA + arachidonyl-CoA + FADH2 + H+ + NADH  (mitochondria)
   Genes: ACADM or ACADS

268. Beta Oxidation of Long Chain Fatty Acid, EC 1.3.99.3
   arachidonyl-CoA + 9 CoA + 5 FAD + 9 H2O + 9 NAD+ → 10 acetyl-CoA + 5 FADH2 + 9 H+ + 9 NADH  (mitochondria)
   Genes: ACADM or ACADS
   Evidence: PMID 2565344, 3035565

269. Acyl Coenzyme A Oxidase, EC 1.3.3.6
   arachidonyl-CoA + O2 → 2-trans-cis,cis,cis,cis-4,8,11,14-eicosapentaenoyl-CoA + H2O2  (mitochondria)
   Genes: ACOX1
   Evidence: PMID 10407780, 7775433

270. Beta Oxidation of Fatty Acid, EC 4.2.1.74
   (4Z,7Z,10Z,13Z,16Z)-docosapentaenoyl-CoA + 2 CoA + 2 H2O + 2 NAD+ → 2 acetyl-CoA + gamma-linolenoyl-CoA + 2 H+ + 2 NADH  (mitochondria)
   Genes: ACADM or ACADS Closed in the default model.

271. Beta Oxidation of Long Chain Fatty Acid, EC 4.2.1.74
   (4Z,7Z,10Z,13Z,16Z)-docosapentaenoyl-CoA + CoA + H2O + NAD+ + O2 → (5Z,8Z,11Z,14Z,17Z)-eicosapentaenoyl-CoA + acetyl-CoA + H+ + H2O2 + NADH  (mitochondria)
   Genes: ACADM or ACADS

272. Beta Oxidation of Fatty Acid, EC 4.2.1.74
   (5Z,8Z,11Z,14Z,17Z)-eicosapentaenoyl-CoA + CoA + H2O + NAD+ → (6Z,9Z,12Z,15Z)-octadecatetraenoyl-CoA + acetyl-CoA + H+ + NADH  (mitochondria)
   Genes: ACADM or ACADS

273. Beta Oxidation of Long Chain Fatty Acid, EC 4.2.1.74
   (4Z,7Z,10Z,13Z,16Z,19Z)-docosahexaenoyl-CoA + CoA + H2O + NAD+ → (5Z,8Z,11Z,14Z,17Z)-eicosapentaenoyl-CoA + acetyl-CoA + H+ + NADH  (mitochondria)
   Genes: ACADM or ACADS
   Evidence: PMID 2565344, 3035565

274. Beta Oxidation of Long Chain Fatty Acid, EC 4.2.1.74
   (15Z)-tetracosenoyl-CoA + 3 CoA + 3 H2O + 3 NAD+ + 3 O2 → 3 acetyl-CoA + 3 H+ + 3 H2O2 + 3 NADH + oleoyl-CoA  (peroxisome)
   Genes: (ACAA1 and HSD17B4 and ACOX1) or (ACAA1 and EHHADH and ACOX1)

275. Beta Oxidation of Long Chain Fatty Acid, EC 4.2.1.74
   (9Z,12Z,15Z,18Z)-tetracosatetraenoyl-CoA + CoA + H2O + NAD+ + O2 → acetyl-CoA + H+ + H2O2 + NADH + (7Z,10Z,13Z,16Z)-docosatetraenoyl-CoA  (peroxisome)
   Genes: (ACAA1 and HSD17B4 and ACOX1) or (ACAA1 and EHHADH and ACOX1)

276. Beta Oxidation of Long Chain Fatty Acid, EC 4.2.1.74
   (9Z,12Z,15Z,18Z,21Z)-tetracosapentaenoyl-CoA + CoA + H2O + NAD+ + O2 → acetyl-CoA + H+ + H2O2 + NADH + (7Z,10Z,13Z,16Z,19Z)-docosapentaenoyl-CoA  (peroxisome)
   Genes: (ACAA1 and HSD17B4 and ACOX1) or (ACAA1 and EHHADH and ACOX1)

277. Beta Oxidation of Long Chain Fatty Acid, EC 4.2.1.74
   (6Z,9Z,12Z,15Z,18Z)-tetracosapentaenoyl-CoA + CoA + H2O + NAD+ + O2 → (4Z,7Z,10Z,13Z,16Z)-docosapentaenoyl-CoA + acetyl-CoA + H+ + H2O2 + NADH  (peroxisome)
   Genes: (ACAA1 and HSD17B4 and ACOX1) or (ACAA1 and EHHADH and ACOX1)

278. Beta Oxidation of Long Chain Fatty Acid, EC 4.2.1.74
   (4Z,7Z,10Z,13Z,16Z)-docosapentaenoyl-CoA + 2 CoA + 2 H2O + 2 NAD+ → 2 acetyl-CoA + gamma-linolenoyl-CoA + 2 H+ + 2 NADH  (peroxisome)
   Genes: (ACAA1 and HSD17B4 and ACOX1) or (ACAA1 and EHHADH and ACOX1) Closed in the default model.

279. Beta Oxidation of Long Chain Fatty Acid, EC 4.2.1.74
   5 CoA + gamma-linolenoyl-CoA + 5 H2O + 5 NAD+ + 2 O2 → 5 acetyl-CoA + 5 H+ + 2 H2O2 + 5 NADH + octanoyl-CoA  (peroxisome)
   Genes: (ACAA1 and HSD17B4 and ACOX1) or (ACAA1 and EHHADH and ACOX1)

280. Fatty Acid Beta Oxidation (C8->C6), Peroxisomal
   CoA + H2O + NAD+ + O2 + octanoyl-CoA → acetyl-CoA + H+ + H2O2 + hexanoyl-CoA + NADH  (peroxisome)
   Genes: ACAA1 and EHHADH and HSD17B4 and ACOX1
   Evidence: PMID 11411544

281. Fatty Acid Beta Oxidation (C6->C4), Peroxisomal
   CoA + H2O + hexanoyl-CoA + NAD+ + O2 → acetyl-CoA + butyryl-CoA + H+ + H2O2 + NADH  (peroxisome)
   Genes: ACAA1 and EHHADH and HSD17B4 and ACOX1
   Evidence: PMID 11356164

282. Acylcoa Hydrolase, Peroxisome
   H2O + hexanoyl-CoA ⇌ CoA + H+ + Hexanoate (N-C6:0)  (peroxisome)

283. Beta Oxidation of Long Chain Fatty Acid, EC 4.2.1.74
   (4Z,7Z,10Z,13Z,16Z)-docosapentaenoyl-CoA + CoA + H2O + NAD+ + O2 → acetyl-CoA + H+ + H2O2 + NADH + (5Z,8Z,11Z,14Z,17Z)-eicosapentaenoyl-CoA  (peroxisome)
   Genes: (ACAA1 and HSD17B4 and ACOX1) or (ACAA1 and EHHADH and ACOX1)

284. Beta Oxidation of Long Chain Fatty Acid, EC 4.2.1.74
   CoA + H2O + NAD+ + (5Z,8Z,11Z,14Z,17Z)-eicosapentaenoyl-CoA → acetyl-CoA + H+ + NADH + (6Z,9Z,12Z,15Z)-octadecatetraenoyl-CoA  (peroxisome)
   Genes: (ACAA1 and EHHADH and ACOX1) or (ACAA1 and HSD17B4 and ACOX1)

285. Beta Oxidation of Long Chain Fatty Acid, EC 4.2.1.74
   5 CoA + 5 H2O + 5 NAD+ + O2 + (6Z,9Z,12Z,15Z)-octadecatetraenoyl-CoA → 5 acetyl-CoA + 5 H+ + H2O2 + 5 NADH + octanoyl-CoA  (peroxisome)
   Genes: (ACAA1 and HSD17B4 and ACOX1) or (ACAA1 and EHHADH and ACOX1)

286. Fatty Acid Beta Oxidation (C18:4->C16:4), Peroxisomal
   CoA + H2O + NAD+ + O2 + (6Z,9Z,12Z,15Z)-octadecatetraenoyl-CoA → acetyl-CoA + H+ + H2O2 + NADH + 4,7,10,13-Hexadecatetraenoyl Coenzyme A  (peroxisome)
   Genes: ACAA1 and EHHADH and HSD17B4 and ACOX1
   Evidence: PMID 20558530

287. Fatty Acid Beta Oxidation (C16:4->C16:5), Peroxisomal
   O2 + 4,7,10,13-Hexadecatetraenoyl Coenzyme A → H2O2 + 2,4,7,10,13-Hexadecapentaenoyl Coenzyme A  (peroxisome)
   Genes: ACOX1
   Evidence: PMID 18536048, 17458872

288. Fatty Acid Beta Oxidation (C16:5->C16:4), Peroxisomal
   H+ + NADPH + 2,4,7,10,13-Hexadecapentaenoyl Coenzyme A → NADP+ + 3,7,10,13-Hexadecatetraenoyl Coenzyme A  (peroxisome)
   Genes: DECR2 or ENSG00000274296
   Evidence: PMID 11514237

289. Isomerization (C16:4), Peroxisomal
   3,7,10,13-Hexadecatetraenoyl Coenzyme A → 2,7,10,13-Hexadecatetraenoyl Coenzyme A  (peroxisome)
   Genes: EHHADH or ECI2
   Evidence: PMID 2303409, 10419495

290. Fatty Acid Beta Oxidation (C16:4->C14:3), Peroxisomal
   CoA + H2O + NAD+ + 2,7,10,13-Hexadecatetraenoyl Coenzyme A → acetyl-CoA + H+ + NADH + 5,8,11-Tetradecatrienoyl Coenzyme A  (peroxisome)
   Genes: ACAA1 and EHHADH and HSD17B4
   Evidence: PMID 7876265, 20558530

291. Fatty Acid Beta Oxidation (C14:3->C12:3), Peroxisomal
   CoA + H2O + NAD+ + O2 + 5,8,11-Tetradecatrienoyl Coenzyme A → acetyl-CoA + H+ + H2O2 + NADH + 3,6,9-Dodecatrienoyl Coenzyme A  (peroxisome)
   Genes: ACAA1 and EHHADH and HSD17B4 and ACOX1
   Evidence: PMID 20558530

292. Isomerization (C12:3), Peroxisomal
   3,6,9-Dodecatrienoyl Coenzyme A → 2,6,9-Dodecatrienoyl Coenzyme A  (peroxisome)
   Genes: EHHADH or ECI2
   Evidence: PMID 2303409, 10419495

293. Fatty Acid Beta Oxidation (C12:3->C10:2), Peroxisomal
   CoA + H2O + NAD+ + 2,6,9-Dodecatrienoyl Coenzyme A → acetyl-CoA + H+ + NADH + 4,7-Decadienoyl Coenzyme A  (peroxisome)
   Genes: ACAA1 and EHHADH and HSD17B4
   Evidence: PMID 20558530, 20064629

294. Fatty Acid Beta Oxidation (C10:2->C10:3), Peroxisomal
   O2 + 4,7-Decadienoyl Coenzyme A → H2O2 + 2,4,7-Decatrienoyl Coenzyme A  (peroxisome)
   Genes: ACOX1
   Evidence: PMID 18536048, 17458872

295. Fatty Acid Beta Oxidation (C10:3->C10:2), Peroxisomal
   H+ + NADPH + 2,4,7-Decatrienoyl Coenzyme A → NADP+ + 3,7-Decadienoyl Coenzyme A  (peroxisome)
   Genes: DECR2 or ENSG00000274296
   Evidence: PMID 11514237

296. Isomerization (C10:2), Peroxisomal
   3,7-Decadienoyl Coenzyme A → 2,7-Decadienoyl Coenzyme A  (peroxisome)
   Genes: EHHADH or ECI2
   Evidence: PMID 2303409, 10419495

297. Fatty Acid Beta Oxidation (C10:2->C8:1), Peroxisomal
   CoA + H2O + NAD+ + 2,7-Decadienoyl Coenzyme A → acetyl-CoA + H+ + NADH + 5-Octenoyl Coenzyme A  (peroxisome)
   Genes: ACAA1 and EHHADH and HSD17B4
   Evidence: PMID 20558530

298. Fatty Acid Beta Oxidation (C8:1->C6:1), Peroxisomal
   CoA + H2O + NAD+ + O2 + 5-Octenoyl Coenzyme A → acetyl-CoA + H+ + H2O2 + NADH + 3-Hexenoyl Coenzyme A  (peroxisome)
   Genes: ACAA1 and EHHADH and HSD17B4 and ACOX1
   Evidence: PMID 20558530

299. Isomerization (C6:1), Peroxisomal
   3-Hexenoyl Coenzyme A → (2E)-hexenoyl-CoA  (peroxisome)
   Genes: EHHADH or ECI2
   Evidence: PMID 2303409, 10419495

300. Fatty Acid Beta Oxidation (C6:1->C4:0), Peroxisomal
   (2E)-hexenoyl-CoA + CoA + H2O + NAD+ → acetyl-CoA + butyryl-CoA + H+ + NADH  (peroxisome)
   Genes: ACAA1 and EHHADH and HSD17B4
   Evidence: PMID 20064629

301. Fatty Acid Beta Oxidation (C22:5->C22:6), Peroxisomal
   (4Z,7Z,10Z,13Z,16Z)-docosapentaenoyl-CoA + O2 → H2O2 + 2,4,7,10,13,16-Docosahexenoyl Coenzyme A  (peroxisome)
   Genes: ACOX1
   Evidence: PMID 18536048, 17458872

302. Fatty Acid Beta Oxidation (C22:6->C22:5), Peroxisomal
   H+ + NADPH + 2,4,7,10,13,16-Docosahexenoyl Coenzyme A → NADP+ + 3,7,10,13,16-Docosapentenoyl Coenzyme A  (peroxisome)
   Genes: DECR2 or ENSG00000274296
   Evidence: PMID 11514237

303. Isomerization (C22:5), Peroxisomal
   3,7,10,13,16-Docosapentenoyl Coenzyme A → 2,7,10,13,16-Docosapentenoyl Coenzyme A  (peroxisome)
   Genes: EHHADH or ECI2
   Evidence: PMID 2303409, 10419495

304. Fatty Acid Beta Oxidation (C22:5->C20:4), Peroxisomal
   CoA + H2O + NAD+ + 2,7,10,13,16-Docosapentenoyl Coenzyme A → acetyl-CoA + H+ + NADH + 5,8,11,14-Eicosatetraenoyl Coenzyme A  (peroxisome)
   Genes: ACAA1 and EHHADH and HSD17B4
   Evidence: PMID 20064629

305. Fatty Acid Beta Oxidation (C20:4->C20:5), Peroxisomal
   O2 + 5,8,11,14-Eicosatetraenoyl Coenzyme A → H2O2 + 2,5,8,11,14-Eicosapentaenoyl Coenzyme A  (peroxisome)
   Genes: ACOX1
   Evidence: PMID 18536048, 17458872

306. Fatty Acid Beta Oxidation (C20:5->C18:4), Peroxisomal
   CoA + H2O + NAD+ + 2,5,8,11,14-Eicosapentaenoyl Coenzyme A → acetyl-CoA + H+ + NADH + 3,6,9,12-Octadecatetraenoyl Coenzyme A  (peroxisome)
   Genes: ACAA1 and EHHADH and HSD17B4
   Evidence: PMID 20064629

307. Isomerization (C18:4), Peroxisomal
   3,6,9,12-Octadecatetraenoyl Coenzyme A → 2,6,9,12-Octadecatetraenoyl Coenzyme A  (peroxisome)
   Genes: EHHADH or ECI2
   Evidence: PMID 2303409, 10419495

308. Fatty Acid Beta Oxidation (C18:4->C16:3), Peroxisomal
   CoA + H2O + NAD+ + 2,6,9,12-Octadecatetraenoyl Coenzyme A → acetyl-CoA + H+ + NADH + 4,7,10-Hexadecatrienoyl Coenzyme A  (peroxisome)
   Genes: ACAA1 and EHHADH and HSD17B4
   Evidence: PMID 20064629

309. Fatty Acid Beta Oxidation (C16:3->C16:4), Peroxisomal
   O2 + 4,7,10-Hexadecatrienoyl Coenzyme A → H2O2 + 2,4,7,10-Hexadecatetraenoyl Coenzyme A  (peroxisome)
   Genes: ACOX1
   Evidence: PMID 18536048, 17458872

310. Fatty Acid Beta Oxidation (C16:4->C16:3), Peroxisomal
   H+ + NADPH + 2,4,7,10-Hexadecatetraenoyl Coenzyme A → NADP+ + 3,7,10-Hexadecatrienoyl Coenzyme A  (peroxisome)
   Genes: DECR2 or ENSG00000274296
   Evidence: PMID 11514237

311. Isomerization (C16:3), Peroxisomal
   3,7,10-Hexadecatrienoyl Coenzyme A → 2,7,10-Hexadecatrienoyl Coenzyme A  (peroxisome)
   Genes: EHHADH or ECI2
   Evidence: PMID 2303409, 10419495

312. Fatty Acid Beta Oxidation (C16:3->C14:2), Peroxisomal
   CoA + H2O + NAD+ + 2,7,10-Hexadecatrienoyl Coenzyme A → acetyl-CoA + H+ + NADH + 5,8-Tetradecadienoyl Coenzyme A  (peroxisome)
   Genes: ACAA1 and EHHADH and HSD17B4
   Evidence: PMID 20558530

313. Fatty Acid Beta Oxidation (C14:2->C12:2), Peroxisomal
   CoA + H2O + NAD+ + O2 + 5,8-Tetradecadienoyl Coenzyme A → acetyl-CoA + H+ + H2O2 + NADH + 3,6-Dodecadienoyl Coenzyme A  (peroxisome)
   Genes: ACAA1 and EHHADH and HSD17B4 and ACOX1
   Evidence: PMID 20558530

314. Isomerization (C12:2), Peroxisomal
   3,6-Dodecadienoyl Coenzyme A → 2,6-Dodecadienoyl Coenzyme A  (peroxisome)
   Genes: EHHADH or ECI2
   Evidence: PMID 2303409, 10419495

315. Fatty Acid Beta Oxidation (C12:2->C10:1), Peroxisomal
   CoA + H2O + NAD+ + 2,6-Dodecadienoyl Coenzyme A → 4-cis-decenoyl-CoA + acetyl-CoA + H+ + NADH  (peroxisome)
   Genes: ACAA1 and EHHADH and HSD17B4
   Evidence: PMID 20558530

316. RE1519X, EC 1.3.99.13
   4-cis-decenoyl-CoA + FAD ⇌ 2-trans-4-cis-decadienoyl-CoA + FADH2  (peroxisome)
   Genes: ACOX3 or ACOX1
   Evidence: PMID 10407780, 11356167, 8973539

317. Fatty Acid Beta Oxidation (C10:2->C10:1), Peroxisomal
   2-trans-4-cis-decadienoyl-CoA + H+ + NADPH → NADP+ + trans-3-decenoyl-CoA  (peroxisome)
   Genes: DECR2 or ENSG00000274296
   Evidence: PMID 11514237

318. Fatty Acid Beta Oxidation (C10:1->C10:2), Peroxisomal
   4-cis-decenoyl-CoA + O2 → 2-trans-4-cis-decadienoyl-CoA + H2O2  (peroxisome)
   Genes: ACOX1
   Evidence: PMID 18536048, 17458872

319. Beta Oxidation of Long Chain Fatty Acid, EC 4.2.1.74
   (6Z,9Z,12Z,15Z,18Z,21Z)-tetracosahexaenoyl-CoA + CoA + H2O + NAD+ + O2 → (4Z,7Z,10Z,13Z,16Z,19Z)-docosahexaenoyl-CoA + acetyl-CoA + H+ + H2O2 + NADH  (peroxisome)
   Genes: (ACAA1 and HSD17B4 and ACOX1) or (ACAA1 and EHHADH and ACOX1)

320. Beta Oxidation of Long Chain Fatty Acid, EC 4.2.1.74
   (4Z,7Z,10Z,13Z,16Z,19Z)-docosahexaenoyl-CoA + CoA + H2O + NAD+ → acetyl-CoA + H+ + NADH + (5Z,8Z,11Z,14Z,17Z)-eicosapentaenoyl-CoA  (peroxisome)
   Genes: (ACAA1 and HSD17B4 and ACOX1) or (ACAA1 and EHHADH and ACOX1)

321. Beta Oxidation of Long Chain Fatty Acid, EC 4.2.1.74
   CoA + H2O + hexacosanoyl-CoA + NAD+ + O2 → acetyl-CoA + H+ + H2O2 + NADH + tetracosanoyl-CoA  (peroxisome)
   Genes: (ACAA1 and HSD17B4 and ACOX1) or (ACAA1 and EHHADH and ACOX1)

322. Beta Oxidation of Long Chain Fatty Acid, EC 4.2.1.74
   2 CoA + 2 H2O + 2 NAD+ + 2 O2 + tetracosanoyl-CoA → 2 acetyl-CoA + eicosanoyl-CoA + 2 H+ + 2 H2O2 + 2 NADH  (peroxisome)
   Genes: (ACAA1 and HSD17B4 and ACOX1) or (ACAA1 and EHHADH and ACOX1)

323. Beta Oxidation of Long Chain Fatty Acid, EC 4.2.1.74
   CoA + eicosanoyl-CoA + H2O + NAD+ + O2 → acetyl-CoA + H+ + H2O2 + NADH + stearoyl-CoA  (peroxisome)
   Genes: (ACAA1 and HSD17B4 and ACOX1) or (ACAA1 and EHHADH and ACOX1)

324. Beta Oxidation of Long Chain Fatty Acid, EC 2.3.1.16
   CoA + H2O + NAD+ + O2 + stearoyl-CoA → acetyl-CoA + H+ + H2O2 + NADH + palmitoyl-CoA  (peroxisome)
   Genes: (ACAA1 and HSD17B4 and ACOX1) or (ACAA1 and EHHADH and ACOX1)

325. Beta Oxidation of Long Chain Fatty Acid, EC 4.2.1.74
   4 CoA + 4 H2O + 4 NAD+ + 4 O2 + palmitoyl-CoA → 4 acetyl-CoA + 4 H+ + 4 H2O2 + 4 NADH + octanoyl-CoA  (peroxisome)
   Genes: (ACAA1 and HSD17B4 and ACOX1) or (ACAA1 and EHHADH and ACOX1)

326. Palmitoyl Coenzyme A:L-Carnitine O-Palmitoyltransferase, EC 2.3.1.21
   L-carnitine + palmitoyl-CoA ⇌ CoA + L-palmitoylcarnitine  (peroxisome)
   Genes: CPT1A and CPT2
   Evidence: PMID 1735445, 1988962, 2355017, 6361812, 7892212

327. Fatty Acid Beta Oxidation (C16->C14), Peroxisomal
   CoA + H2O + NAD+ + O2 + palmitoyl-CoA → acetyl-CoA + H+ + H2O2 + myristoyl-CoA + NADH  (peroxisome)
   Genes: ACAA1 and EHHADH and HSD17B4 and ACOX1
   Evidence: PMID 11411544, 7876265

328. Fatty Acid Beta Oxidation (C14->C12), Peroxisomal
   CoA + H2O + myristoyl-CoA + NAD+ + O2 → acetyl-CoA + H+ + H2O2 + lauroyl-CoA + NADH  (peroxisome)
   Genes: ACAA1 and EHHADH and HSD17B4 and ACOX1
   Evidence: PMID 11411544

329. Fatty Acid Beta Oxidation (C12->C10), Peroxisomal
   CoA + H2O + lauroyl-CoA + NAD+ + O2 → acetyl-CoA + decanoyl-CoA + H+ + H2O2 + NADH  (peroxisome)
   Genes: ACAA1 and EHHADH and HSD17B4 and ACOX1
   Evidence: PMID 11411544

330. Fatty Acid Beta Oxidation (C10->C8), Peroxisomal
   CoA + decanoyl-CoA + H2O + NAD+ + O2 → acetyl-CoA + H+ + H2O2 + NADH + octanoyl-CoA  (peroxisome)
   Genes: ACAA1 and EHHADH and HSD17B4 and ACOX1
   Evidence: PMID 11411544

331. Fatty Acid Beta Oxidation (C24->C22), Peroxisomal
   CoA + H2O + NAD+ + O2 + tetracosanoyl-CoA → acetyl-CoA + docosanoyl-CoA + H+ + H2O2 + NADH  (peroxisome)
   Genes: ACAA1 and EHHADH and HSD17B4 and ACOX1

332. Fatty Acid Beta Oxidation (C22->C20), Peroxisomal
   CoA + docosanoyl-CoA + H2O + NAD+ + O2 → acetyl-CoA + eicosanoyl-CoA + H+ + H2O2 + NADH  (peroxisome)
   Genes: ACAA1 and EHHADH and HSD17B4 and ACOX1
   Evidence: PMID 11124748

333. Transport into the Mitochondria (Carnitine)
   hexacosanoylcarnitine [cytosol] ⇌ hexacosanoylcarnitine [mitochondria]
   Genes: SLC25A20

334. Heptadecanoate Transport into the Mitochondria, EC 1.1.1.88
   heptadecanoylcarnitine [cytosol] ⇌ heptadecanoylcarnitine [mitochondria]
   Genes: SLC25A20
   Evidence: PMID 14598172

335. Lecithin-Cholesterol Acyltransferase, EC 2.3.1.43
   cholesterol + PC-LD pool → cholesterol-ester pool + 2-lysolecithin pool  (extracellular)
   Genes: LCAT
   Evidence: PMID 11435418, 11966470

336. Transport into the Mitochondria (Carnitine)
   tetracosanoylcarnitine [cytosol] ⇌ tetracosanoylcarnitine [mitochondria]
   Genes: SLC25A20

337. Transport into the Mitochondria (Carnitine), EC 4.4.1.5
   (6Z,9Z)-octadecadienoylcarnitine [cytosol] ⇌ (6Z,9Z)-octadecadienoylcarnitine [mitochondria]
   Genes: SLC25A20

338. Transport into the Mitochondria (Carnitine)
   linoleic-carnitine [cytosol] ⇌ linoleic-carnitine [mitochondria]
   Genes: SLC25A20

339. Transport into the Mitochondria (Carnitine)
   gamma-linolenoylcarnitine [cytosol] ⇌ gamma-linolenoylcarnitine [mitochondria]
   Genes: SLC25A20

340. Lipase, Extracellular, EC 3.1.1.3
   H2O + 1,2-diacylglycerol-LD-TAG pool → H+ + 1-acylglycerol-3P-LD-TG1 pool + R Total  (extracellular)
   Genes: LIPC
   Evidence: PMID 14630921 Closed in the default model.

341. Lipase, Extracellular, EC 3.1.1.23
   H2O + 1-acylglycerol-3P-LD-TG1 pool → glycerol + H+ + R Total 2 Position  (extracellular)
   Genes: LIPC
   Evidence: PMID 14630921

342. Malonyl Coenzyme A-Acp Transacylase, Mitochondrial, EC 2.3.1.39
   malonyl-CoA + [ACP] ⇌ CoA + malonyl-[ACP]  (mitochondria)
   Genes: MCAT
   Evidence: PMID 12882974

343. Transport into the Mitochondria (Carnitine), EC 1.14.13.39
   (15Z)-tetracosenoylcarnitine [cytosol] ⇌ (15Z)-tetracosenoylcarnitine [mitochondria]
   Genes: SLC25A20

344. Transport into the Cytosol from Peroxisome (Carnitine)
   O-propanoylcarnitine [peroxisome] → O-propanoylcarnitine [cytosol]
   Evidence: PMID 7654220

345. Transport into the Mitochondria from Cytosol (Carnitine)
   O-propanoylcarnitine [cytosol] ⇌ O-propanoylcarnitine [mitochondria]
   Genes: SLC25A20
   Evidence: PMID 7654220

346. Pentadecanoate Transport into the Mitochondria, EC 4.2.1.17
   pentadecanoylcarnitine [cytosol] ⇌ pentadecanoylcarnitine [mitochondria]
   Genes: SLC25A20
   Evidence: PMID 14598172

347. Transport into the Mitochondria (Carnitine), EC 2.4.99.7
   (6Z,9Z,12Z,15Z)-octadecatetraenoylcarnitine [cytosol] ⇌ (6Z,9Z,12Z,15Z)-octadecatetraenoylcarnitine [mitochondria]
   Genes: SLC25A20

348. Transport into the Mitochondria (Carnitine)
   (9Z,12Z,15Z,18Z,21Z)-tetracosapentaenoylcarnitine [cytosol] ⇌ (9Z,12Z,15Z,18Z,21Z)-tetracosapentaenoylcarnitine [mitochondria]
   Genes: SLC25A20

349. Transport into the Mitochondria (Carnitine), EC 3.6.1.15
   (6Z,9Z,12Z,15Z,18Z)-tetracosapentaenoylcarnitine [cytosol] ⇌ (6Z,9Z,12Z,15Z,18Z)-tetracosapentaenoylcarnitine [mitochondria]
   Genes: SLC25A20

350. Transport into the Mitochondria (Carnitine)
   (9Z,12Z,15Z,18Z)-tetracosatetraenoylcarnitine [cytosol] ⇌ (9Z,12Z,15Z,18Z)-tetracosatetraenoylcarnitine [mitochondria]
   Genes: SLC25A20

351. Transport into the Mitochondria (Carnitine), EC 1.11.1.7
   (5Z,8Z,11Z,14Z,17Z)-eicosapentaenoylcarnitine [cytosol] ⇌ (5Z,8Z,11Z,14Z,17Z)-eicosapentaenoylcarnitine [mitochondria]
   Genes: SLC25A20

352. Long-Chain-Fatty-Acid---Coa Ligase, EC 6.2.1.3
   ATP + CoA + palmitolate → AMP + PPi + (2E)-hexadecenoyl-CoA  (endoplasmic reticulum)
   Genes: ACSL4 or ACSL3 or ACSBG2 or SLC27A2 or ACSL1 or ACSL6 or ACSL5
   Evidence: PMID 8584017

353. Long-Chain-Fatty-Acid---Coa Ligase, EC 6.2.1.3
   ATP + CoA + 8 H+ + stearidonic acid → AMP + PPi + stearoyl-CoA  (endoplasmic reticulum)
   Genes: ACSL4 or ACSL3 or ACSBG2 or SLC27A2 or ACSL1 or ACSL6 or ACSL5
   Evidence: PMID 8584017

354. Long-Chain-Fatty-Acid---Coa Ligase, EC 6.2.1.3
   ATP + CoA + 8 H+ + stearidonic acid → AMP + PPi + stearoyl-CoA  (cytosol)
   Genes: ACSL4 or ACSL3 or ACSBG2 or SLC27A2 or ACSL1 or ACSL6 or ACSL5
   Evidence: PMID 8584017 Closed in the default model.

355. Long-Chain-Fatty-Acid---Coa Ligase, EC 6.2.1.3
   ATP + CoA + linolenate → AMP + gamma-linolenoyl-CoA + PPi  (endoplasmic reticulum)
   Genes: ACSL4 or ACSL3 or ACSBG2 or SLC27A2 or ACSL1 or ACSL6 or ACSL5
   Evidence: PMID 8584017

356. RE3103R, EC 3.3.2.9
   gamma-linolenoyl-CoA + H+ + malonyl-CoA → CO2 + CoA + 3-oxo-dihomo-gamma-linolenoyl-CoA  (endoplasmic reticulum)
   Genes: ELOVL5 or ELOVL1 or ELOVL6 or ELOVL2
   Evidence: PMID 10970790

357. Long-Chain-Acyl Coenzyme A Dehydrogenase, EC 2.3.1.86
   3-oxooleoyl-CoA + CoA → acetyl-CoA + palmitoleoyl-CoA  (mitochondria)
   Genes: (HADHB and ACAA2) or (ACAA1 and HADHB)

358. 3-Hydroxyacyl Coenzyme A Dehydrogenase, EC 1.1.1.35
   NAD+ + (3S)-3-hydroxylinoleoyl-CoA ⇌ H+ + NADH + 3-oxolinoleoyl-CoA  (cytosol)
   Evidence: PMID 7846063

359. Long-Chain-Fatty-Acid- Coenzyme A Ligase, EC 6.2.1.3
   ATP + CoA + linoleate ⇌ AMP + linoleoyl-CoA + PPi  (mitochondria)
   Genes: ACSL4 or ACSL3 or ACSL1 or ACSL6 or ACSL5
   Evidence: PMID 10479480, 10675551, 11707336, 9784915

360. Beta Oxidation of Fatty Acid, EC 4.2.1.74
   5 CoA + 3 FAD + 5 H2O + linoleoyl-CoA + 5 NAD+ → 5 acetyl-CoA + 3 FADH2 + 5 H+ + 5 NADH + octanoyl-CoA  (mitochondria)
   Genes: ACADM or ACADS

361. Fatty Acid Beta Oxidation (C18:2->C16:2), Mitochondrial
   CoA + FAD + H2O + linoleoyl-CoA + NAD+ → acetyl-CoA + FADH2 + H+ + NADH + 7,10-Hexadecadienoyl Coenzyme A  (mitochondria)
   Genes: ACADVL and HADHA and HADHB

362. Fatty Acid Beta Oxidation (C16:2->C14:2), Mitochondrial
   CoA + FAD + H2O + NAD+ + 7,10-Hexadecadienoyl Coenzyme A → acetyl-CoA + FADH2 + H+ + NADH + 5,8-Tetradecadienoyl Coenzyme A  (mitochondria)
   Genes: ACADVL and HADHA and HADHB
   Evidence: PMID 20195903, 20490924

363. Fatty Acid Beta Oxidation (C18:2->C18:2Oh), Mitochondrial
   FAD + H2O + linoleoyl-CoA → FADH2 + 3-Hydroxyoctadecadienoyl Coenzyme A  (mitochondria)
   Genes: ACADVL and HADHA
   Evidence: PMID 9510849

364. Transport of 3-Hydroxyoctadecadienoyl Coenzyme A from Mitochondria into Cytosol
   3-Hydroxyoctadecadienoyl Coenzyme A [mitochondria] ⇌ 3-Hydroxyoctadecadienoyl Coenzyme A [cytosol]
   Genes: DBI
   Evidence: PMID 20511713, 11859412, 16908521, 8001684

365. Long-Chain-Fatty-Acid- Coenzyme A Ligase, EC 6.2.1.3
   ATP + CoA + linoleate ⇌ AMP + linoleoyl-CoA + PPi  (peroxisome)
   Genes: ACSL4 or ACSL3 or SLC27A2 or ACSL1 or ACSL6 or ACSL5
   Evidence: PMID 10479480, 10675551, 11707336, 9784915

366. Palmitoyl Coenzyme A:L-Carnitine O-Palmitoyltransferase, EC 2.3.1.21
   L-carnitine + linoleoyl-CoA → CoA + linoleic-carnitine  (peroxisome)
   Genes: CPT1A and CPT2
   Evidence: PMID 1735445, 1988962, 2355017, 6361812, 7892212

367. RE1516X, EC 1.3.99.13
   FAD + linoleoyl-CoA ⇌ FADH2 + trans,cis,cis-2,9,12-octadecatrienoyl-CoA  (peroxisome)
   Genes: ACOX3 or ACOX1
   Evidence: PMID 10407780, 11356167, 8973539

368. RE1517X, EC 1.3.99.13
   cis,cis-palmito-7,10-dienoyl-CoA + FAD ⇌ FADH2 + trans,cis,cis-2,7,10-hexadecatrienoyl-CoA  (peroxisome)
   Genes: ACOX3 or ACOX1
   Evidence: PMID 10407780, 11356167, 8973539

369. RE1518X, EC 1.3.99.13
   cis,cis-myristo-5,8-dienoyl-CoA + FAD ⇌ FADH2 + trans-2-cis,cis-5,8-tetradecatrienoyl-CoA  (peroxisome)
   Genes: ACOX3 or ACOX1
   Evidence: PMID 10407780, 11356167, 8973539

370. 3-Hydroxyacyl Coenzyme A Dehydrogenase, EC 1.1.1.35
   NAD+ + (3S)-3-hydroxy-cis,cis-palmito-7,10-dienoyl-CoA ⇌ H+ + NADH + 3-oxo-cis,cis-7,10-hexadecadienoyl-CoA  (cytosol)
   Evidence: PMID 10407780, 7775433

371. 3-Hydroxyacyl Coenzyme A Dehydrogenase, EC 1.1.1.35
   NAD+ + 3(S)-hydroxy-(5Z,8Z)-tetradecadienoyl-CoA ⇌ H+ + NADH + 3-oxo-cis,cis-5,8-tetradecadienoyl-CoA  (cytosol)
   Evidence: PMID 11451959

372. 3-Hydroxyacyl Coenzyme A Dehydrogenase, EC 1.1.1.35
   NAD+ + (3S)-3-hydroxydodec-cis-6-enoyl-CoA ⇌ H+ + NADH + 3-oxolaur-6-cis-enoyl-CoA  (cytosol)
   Evidence: PMID 11451959

373. Dodecenoyl Coenzyme A Isomerase, EC 5.3.3.8
   cis,cis-3,6-dodecadienoyl-CoA → trans,cis-lauro-2,6-dienoyl-CoA  (mitochondria)
   Genes: EHHADH or ECI1 or ECI2
   Evidence: PMID 10407780 Closed in the default model.

374. Dodecenoyl Coenzyme A Isomerase, EC 5.3.3.8
   cis,cis-3,6-dodecadienoyl-CoA ⇌ trans,cis-lauro-2,6-dienoyl-CoA  (peroxisome)
   Genes: EHHADH or ECI2
   Evidence: PMID 10407780

375. 3-Hydroxyacyl Coenzyme A Dehydrogenase, EC 1.1.1.35
   NAD+ + (S)-3-hydroxypalmitoleoyl-CoA ⇌ H+ + NADH + 3-oxopalmitoleoyl-CoA  (cytosol)
   Evidence: PMID 11427448, 7923814, 8319713, 9920399

Subsystem: Fatty acid oxidation